A KEGG organism pathway
Organism: Alteromonas macleodii ATCC 27126 (Prokaryotes > Bacteria > other Gammaproteobacteria > Alteromonas)
Genes are placed on KEGG's reference pathway by orthology. The organism may not use every step.

Reaction sequence 1:
1) UDP-glucose => UDP-glucuronate. UDP-glucose + H2O + 2 NAD+ <=> UDP-glucuronate + 2 NADH + 2 H+ (R00286, EC 1.1.1.22). Catalysed by UDPglucose 6-dehydrogenase: MASE_16540.
2) UDP-glucuronate <=> UDP-D-galacturonate (R01385, EC 5.1.3.6). Catalysed by UDP-glucuronate 4-epimerase: MASE_13060.

Further reactions:
D-Glucuronolactone <=> D-Glucarate. D-Glucuronolactone + NAD+ + 2 H2O <=> D-Glucarate + NADH + H+ (R02957, EC 1.2.1.3). Catalysed by aldehyde dehydrogenase (NAD+): MASE_02125.
2,5-Dioxopentanoate <=> 2-Oxoglutarate. 2,5-Dioxopentanoate + NADP+ + H2O <=> 2-Oxoglutarate + NADPH + H+ (R00264, EC 1.2.1.3). Catalysed by aldehyde dehydrogenase (NAD+): MASE_02125.

Name of this pathway: Ascorbate and aldarate metabolism - Alteromonas macleodii ATCC 27126
KEGG pathway amac00053
Class: Metabolism > Carbohydrate metabolism

Modules complete in this genome:
UDP-GlcA/GalA biosynthesis, UDP-Glc => UDP-GlcA => UDP-GalA (M00999)
